One subsystem of SRR22360839_bin.3 (ParkinsonLab/Chicken_microbiome), a genome-scale metabolic model of an organism or community that the file does not name: 5 reactions and 3 genes.

1. ATP:D-glucosamine 6-phosphotransferase, EC 2.7.1.8
   ATP + GLUM → H+ + ADP + D-Glucosamine phosphate  (cytosol)
   Genes: k141_126663_825_1

2. D-glucosamine-6-phosphate aminohydrolase (ketol isomerizing), EC 3.5.99.6, 5.3.1.10
   H2O + D-Glucosamine phosphate → NH3 + D-fructose-6-phosphate  (cytosol)
   Genes: k141_50420_1051_335

3. D-glucosamine-6-phosphate aminohydrolase (ketol isomerizing), EC 3.5.99.6, 5.3.1.10
   H2O + D-Glucosamine phosphate → NH3 + 6-O-phosphonato-beta-D-fructofuranose  (cytosol)
   Genes: k141_50420_1051_335

4. N-Acetyl-D-glucosamine-6-phosphate amidohydrolase, EC 3.5.1.25, 3.5.1.80
   H2O + N-Acetyl-D-glucosamine 6-phosphate → D-Glucosamine phosphate + Acetate  (cytosol)
   Genes: k141_70351_2208_1144

5. N-Acetyl-D-galactosamine 6-phosphate amidohydrolase, EC 3.5.1.25, 3.5.1.80
   H2O + N-Acetyl-D-galactosamine 6-phosphate ⇌ Acetate + D-Galactosamine 6-phosphate  (cytosol)
   Genes: k141_70351_2208_1144

Genes: k141_50420_1051_335, k141_126663_825_1, k141_70351_2208_1144

Subsystem: chitin derivatives degradation